A KEGG organism pathway
Organism: Marinobacter sp. BSs20148 (Prokaryotes > Bacteria > other Gammaproteobacteria > Marinobacter)
Projected from a reference pathway through KEGG orthologs, so not all of it need apply to this organism.

Reaction sequence 1:
1. UDP-glucose => UDP-glucuronate. UDP-glucose + H2O + 2 NAD+ <=> UDP-glucuronate + 2 NADH + 2 H+ (R00286, EC 1.1.1.22). Catalysed by UDPglucose 6-dehydrogenase: udg (MRBBS_2322).
2. UDP-glucuronate <=> UDP-D-galacturonate (R01385, EC 5.1.3.6). Catalysed by UDP-glucuronate 4-epimerase: capI (MRBBS_2297).

Further reactions:
- D-Glucuronolactone <=> D-Glucarate. D-Glucuronolactone + NAD+ + 2 H2O <=> D-Glucarate + NADH + H+ (R02957, EC 1.2.1.3). Catalysed by aldehyde dehydrogenase (NAD+): yfmT (MRBBS_3883), MRBBS_3078.
- 2,5-Dioxopentanoate <=> 2-Oxoglutarate. 2,5-Dioxopentanoate + NADP+ + H2O <=> 2-Oxoglutarate + NADPH + H+ (R00264, EC 1.2.1.3). Catalysed by aldehyde dehydrogenase (NAD+): yfmT, MRBBS_3078.

This pathway is Ascorbate and aldarate metabolism - Marinobacter sp. BSs20148.
KEGG pathway mbs00053
Class: Metabolism > Carbohydrate metabolism

Modules complete in this genome:
- UDP-GlcA/GalA biosynthesis, UDP-Glc => UDP-GlcA => UDP-GalA (M00999)
